Path2Models BMID000000141441: Naphthalene degradation
Organism: Lactobacillus plantarum (strain ST-III)
2 reactions and 1 gene.
The model assigns no subsystems; reactions are grouped by the KEGG pathway of their KEGG reaction, so a group may be only a fragment of its pathway. Arrows are two-way because the pipeline did not curate directions.

1. 1-hydroxymethylnaphthalene:NAD+ oxidoreductase (MNXR16994_i), EC 1.1.1.1
   H(+) + NADH(2-) + 1-naphthaldehyde ⇌ (1-naphthyl)methanol + NAD(+)  (intracellular)
   Genes: LPST_C2992

2. (2-naphthyl)methanol:NAD+ oxidoreductase (MNXR12173_i), EC 1.1.1.1, 1.1.1.90
   H(+) + NADH(2-) + 2-naphthaldehyde ⇌ (2-naphthyl)methanol + NAD(+)  (intracellular)
   Genes: LPST_C2992